One subsystem of AGORA2 Eubacterium cellulosolvens LD2006, a genome-scale metabolic model of Eubacterium cellulosolvens LD2006, version 2.01: 14 reactions and 18 genes.

reaction | equation | compartment | EC | gene rule | PMID
alcohol dehydrogenase (glycerol) | D-Glyceraldehyde + H+ + NADH <-> Glycerol + NAD+ | cytosol | 1.1.1.1 | T358_RS15275 | -
alcohol dehydrogenase (butanol) | butanol + NAD+ <-> Butanal + H+ + NADH | cytosol | 1.1.1.- | unknown gene and T358_RS0105030 | -
Hydroxyacylglutathione Hydrolase | H2O + (R)-S-lactoylglutathionate(1-) -> Reduced glutathione + H+ + D-lactate | cytosol | 3.1.2.6 | T358_RS0100130 | -
D-Lactate dehydrogenase irreversible | 2 Ferricytochrome c + D-lactate -> 2 Ferrocytochrome C + 2 H+ + Pyruvate | cytosol | 1.1.2.4, 1.1.2.5 | T358_RS0111210 | -
D-Lactate Dehydrogenase | D-lactate + NAD+ <-> H+ + NADH + Pyruvate | cytosol | 1.1.1.28 | T358_RS0111210 | -
pyruvate formate lyase | CoA + Pyruvate -> Acetyl-CoA + Formate | cytosol | 2.3.1.54 | T358_RS0103665 or T358_RS0103660 | -
Acetyl-CoA:carbon-dioxide ligase (ADP-forming) | Acetyl-CoA + Carboxybiotin-carboxyl-carrier protein -> Holocarboxylase (biotin covalent bound to Lys residue of apoC) + Malonyl-CoA | cytosol | 6.4.1.2 | T358_RS0105865 and (T358_RS0105865 or T358_RS0101800) | -
Pyruvate-flavodoxin oxidoreductase (EC 1.2.7.-) | Acetyl-CoA + CO2 + Reduced ferredoxin <-> CoA + Oxidized ferredoxin + H+ + Pyruvate | cytosol | 1.2.7.1 | T358_RS0103190 or T358_RS0103175 or T358_RS0103180 or T358_RS0103185 or T358_RS0108400 | -
phosphotransacetylase | Acetyl-CoA + phosphate <-> Acetyl phosphate + CoA | cytosol | 2.3.1.8 | T358_RS0102345 | -
acetate kinase | Acetate + ATP <-> Acetyl phosphate + ADP | cytosol | 2.7.2.1 | T358_RS0102340 | -
acylphosphatase (2) | Acetyl phosphate + H2O -> Acetate + H+ + phosphate | cytosol | 3.6.1.7 | T358_RS0114100 | -
D-lactate dehydrogenase | D-lactate + Ubiquinone-8 -> Pyruvate + Ubiquinol-8 | cytosol | 1.1.2.4 | T358_RS0111210 | -
Malic Enzyme (NADP) | L-malate + NADP+ -> CO2 + NADPH + Pyruvate | cytosol | 1.1.1.40 | T358_RS0101365 | -
Methylglyoxal Synthase | Dihydroxyacetone phosphate -> methylglyoxal + phosphate | cytosol | 4.2.3.3 | T358_RS0105680 | -

Subsystem: Pyruvate metabolism